Citric acid cycle in Lachnoclostridium nov ERR2230115
Subsystem of AGORA2 Lachnoclostridium nov ERR2230115, a genome-scale metabolic model of Lachnoclostridium nov ERR2230115, version 2.01. It holds 8 reactions and 5 genes.
Reactions are grouped by the subsystem they have in other AGORA2 strains.

- Citrate + CoA + H+ <=> Acetyl-CoA + H2O + Oxaloacetate in the cytoplasm. Oxaloacetate synthase, reversible (EC 2.3.3.1, 2.3.3.3, 4.1.3.7), encoded by ERR2230115.contigs.RAST.CDS.3326. MetaNetX MNXR1298.
- ATP + Oxaloacetate <=> ADP + CO2 + Phosphoenolpyruvate in the cytoplasm. phosphoenolpyruvate carboxykinase (EC 4.1.1.49), encoded by ERR2230115.contigs.RAST.CDS.1438. MetaNetX MNXR4383.
- Fumarate + Menaquinol 8 => Menaquinone 8 + Succinate in the cytoplasm. fumarate reductase (EC 1.3.99.1), encoded by ERR2230115.contigs.RAST.CDS.229 and unknown genes. MetaNetX MNXR26704.
- FAD + Succinate <=> FADH2 + Fumarate in the cytoplasm. succinate dehydrogenase (EC 1.3.5.2), encoded by ERR2230115.contigs.RAST.CDS.229. MetaNetX MNXR82874.
- 2-Demethylmenaquinol 8 + Fumarate => 2-Demethylmenaquinone 8 + Succinate in the cytoplasm. fumarate reductase (EC 1.3.99.1), encoded by ERR2230115.contigs.RAST.CDS.229 and unknown genes. MetaNetX MNXR69006.
- Ubiquinone-8 + Succinate => Fumarate + Ubiquinol-8 in the cytoplasm. succinate dehydrogenase (irreversible) (EC 1.3.5.2), encoded by unknown genes and ERR2230115.contigs.RAST.CDS.229 and unknown genes. MetaNetX MNXR69008.
- Fumarate + Ubiquinol-8 => Ubiquinone-8 + Succinate in the cytoplasm. fumarate reductase (EC 1.3.99.1), no gene assigned.
- Fumarate + H2O <=> L-malate in the cytoplasm. Fumarase (EC 4.2.1.2), encoded by ERR2230115.contigs.RAST.CDS.1543 or ERR2230115.contigs.RAST.CDS.1542. Rhea 12463; KEGG R01082; MetaNetX MNXR99705.

Genes: ERR2230115.contigs.RAST.CDS.229, ERR2230115.contigs.RAST.CDS.1543, ERR2230115.contigs.RAST.CDS.1542, ERR2230115.contigs.RAST.CDS.3326, ERR2230115.contigs.RAST.CDS.1438